Model Exported from COBRA Toolbox (Chao-NNU/Pan-genome-sacle-metabolic-model-of-Aspergillus): Exchange and demand reactions
Organism: Aspergillus fumigatus
272 reactions.

Boundary reactions, extracellular, leaves the system: (4-hydroxyphenyl)acetate; inosine; riboflavin(1-); xanthosine; butyrate; hexanoate; (S)-lactate; (9Z,12Z,15Z)-alpha-linolenate; S-adenosyl-4-methylthio-2-oxobutanoate; siroheme(8-); heme O; octanoate; pseudouridine; guaiacol; putrescine; ceramide D (C26); meso-butane-2,3-diol; (S)-3-methyl-2-oxopentanoate; 5S,8R-DiHODE; N-acetyl-D-glucosamine; acetate; (R,R)-butane-2,3-diol; L-citrulline zwitterion; carbon dioxide; ethylene glycol; ethanol; D-fructose; glycolaldehyde; D-glucopyranuronate; oxidized glutathione; 3-(indol-3-yl)pyruvate; D-mannose; methanol; D-mannitol; tetrahydropteroyltri-L-glutamate(4-); propionate; D-ribitol; D-sorbitol; L-sorbopyranose; alpha,alpha-trehalose; 2-deoxy-D-ribose 5-phosphate; 2-dehydro-D-gluconate; diphosphate(3-); N-acetyl-L-glutamate(2-); (1->3)-beta-D-glucan; xylan; 8-amino-7-oxononanoic acid zwitterion; adenine; adenosine; beta-alanine zwitterion; L-argininium; L-aspartate; cellulose; citrate(3-); CMP(2-); L-cysteine zwitterion; cytidine; 2'-deoxyadenosine; 7,8-diaminononanoate cation; 2'-deoxycytidine; 2'-deoxyguanosine; FMN(3-); fumarate(2-); L-glutamine zwitterion; glycolate(1-); guanosine; L-homoserine zwitterion; hydroquinone; indole-3-acetate; isobutyrate; alpha-lactose; L-cysteate(1-); L-lysinium; NMN(-); L-ornithinium(1+); orotate; phosphonatoenolpyruvate; L-phenylalanine zwitterion; keto-phenylpyruvate; pyridoxaminium(1+); pyridoxal; pyridoxine; pyruvate; sphinganine(1+); sphingosine(1+); spermine(4+); succinate(2-); L-tryptophan zwitterion; L-tyrosine zwitterion; UMP(2-); Uracil; uridine; isocitric acid; (9Z)-hexadecenoate; (9Z)-oleate; behenate; arachidate; decanoate; dodecanoate; palmitate; (9Z)-myristoleate; stearate; (9Z,12Z)-linoleate; tetradecanoate; heptadecanoate; (10E)-heptadecenoate; biotinate; torulene; 9xi-episterol; ergosterol; fecosterol; lycopene; folate(2-); tetrahydropteroyl di-L-glutamate; neurosporaxanthin; 2,5-furandimethanol; 3-methyl-2-butenal; D-alanine zwitterion; D-aspartate zwitterion; phytosphingosine(1+); oxaloacetate(2-); sphingomyelin 26; sphingomyelin 24; ceramide D (C24); 2,3-dihydroxybenzoate; salicyl alcohol; 2-methylbutanal; 2-methylbutan-1-ol; 2-methylpropanal; 2-oxobutanoate; 3-carboxy-3-hydroxy-4-methylpentanoate; 3-methylthiopropanal; 4-ammoniobutanal; 4-hydroxybenzoate; (4-hydroxyphenyl)acetaldehyde; 5-amino-4-oxopentanoate; D-arabinitol; acetoacetate; acetaldehyde; acetamide; (R)-acetoin; gamma-Amino-gamma-cyanobutanoate; alpha-D-galactosyl-(1->3)-1D-myo-inositol; agmatinium(2+); 2-oxoglutarate; L-alanine zwitterion; urea-1-carboxylate; allantoin; S-adenosyl-L-methionine zwitterion; alpha-aminopropionitrile.
Boundary reactions, extracellular, leaves the system: arbutin; 3-beta-D-galactosyl-sn-glycerol; Chitin monomer; cholesterol ester; cholesterol; choline; L-cystathionine dizwitterion; N,N-dimethylethanolamine; dTMP(2-); dTTP(4-); epimelibiose; ethanolaminium(1+); formate; formamide; sn-glycero-3-phosphocholine; D-galactopyranose; D-glucosamine(1+); L-glutamate; Glycogen C6H10O5; D-glycerate; glycerol; glycine zwitterion; reduced glutathione; homogentisate; 5-hydroxymethylfurfural; D-ribulose; indole-3-acetamide; indol-3-ylacetaldehyde; L-iditol; L-isoleucine zwitterion; myo-inositol; L-leucine zwitterion; maltotriose; melibiitol; N-methylethanolamine; methionol; (S)-methylmalonate semialdehyde; nitrite; nitrate; 5-oxo-L-prolinate; 2-phenylacetamide; adenosine 3',5'-bismonophosphate(4-); cellobiose; (S)-3-hydroxyisobutyrate; ammonioacetaldehyde; Phenol; L-rhamnonate; D-ribose; L-rhamnose; N-ribosylnicotinamide; salicin; sulfite; geranylgeranyl diphosphate(3-); sucrose; succinicate semialdehyde(1-); taurine zwitterion; thiamine(1+); L-threonine zwitterion; Urate C5H4N4O3; Urea; D-xylose; zymosterol; 6-phosphonatooxy-D-gluconate; alpha-D-glucosamine 6-phosphate; alpha-D-glucose 1-phosphate(2-); ergosterol ester; (S)-mandelate; L-methionine zwitterion; benzoate(1-); (S)-malate; L-asparagine zwitterion; phenylacetaldehyde; (R)-pantothenate; L-valine zwitterion; dihydroxyacetone; guanine; glyoxylate; phenylglyoxylate; lanosterol ester; vanillate; (R)-lactate; 4-aminobenzoate; lignocerate; (2-hydroxyphenyl)acetate; lanosterol; O-phosphonato-L-serine; L-proline zwitterion; GMP(2-); hypoxanthine; xylitol; alpha-D-glucose 6-phosphate(2-); D-xylulose; nicotinate; betaine aldehyde; spermidine(3+); 2'-deoxyinosine; phenylacetate; L-serine zwitterion; 4-aminobutanoate; 9H-xanthine; cerotate; Catechol; isobutanol; alpha-D-mannose 6-phosphate(2-); 2-phenylethanaminium; 3-phosphonato-D-glycerate(3-); allantoate; L-histidine zwitterion; alpha-D-mannose 1-phosphate(2-); cytosine.
Boundary reactions, cytosol, leaves the system: ash 1 g; biomass 1 gDCW; phosphatidate 1 g (monounsaturated).
Boundary reactions, extracellular, both ways: ash 1 g; hydrogenphosphate; iron(2+); alpha-D-glucose; water; ammonium; dioxygen; sulfate; H+.